A KEGG organism pathway
Organism: Amycolatopsis mediterranei RB (Prokaryotes > Bacteria > Actinomycetota > Amycolatopsis)
Genes are placed on KEGG's reference pathway by orthology. The organism may not use every step.

## Reactions
3-Hydroxy-3-(4-methylpent-3-en-1-yl)glutaryl-CoA => 7-Methyl-3-oxo-6-octenoyl-CoA. 3-Hydroxy-3-(4-methylpent-3-en-1-yl)glutaryl-CoA <=> 7-Methyl-3-oxo-6-octenoyl-CoA + Acetate (R08090, EC 4.1.3.4). Catalysed by hydroxymethylglutaryl-CoA lyase: hmgL (B737_0972), hmgL (B737_1453).
7-Methyl-3-oxo-6-octenoyl-CoA => 5-Methylhex-4-enoyl-CoA. 7-Methyl-3-oxo-6-octenoyl-CoA + CoA <=> 5-Methylhex-4-enoyl-CoA + Acetyl-CoA (R08091, EC 2.3.1.16). Catalysed by acetyl-CoA acyltransferase: fadA (B737_3810), fadA (B737_7081), fadA (B737_2604), fadA (B737_4558).
(2E)-5-Methylhexa-2,4-dienoyl-CoA => 3-Hydroxy-5-methylhex-4-enoyl-CoA. (2E)-5-Methylhexa-2,4-dienoyl-CoA + H2O <=> 3-Hydroxy-5-methylhex-4-enoyl-CoA (R08093, EC 4.2.1.17). Catalysed by enoyl-CoA hydratase: paaG (B737_0541), paaG (B737_1604); 3-hydroxyacyl-CoA dehydrogenase / enoyl-CoA hydratase / 3-hydroxybutyryl-CoA epimerase: fadB (B737_7775).
3-Hydroxy-5-methylhex-4-enoyl-CoA => 5-Methyl-3-oxo-4-hexenoyl-CoA. 3-Hydroxy-5-methylhex-4-enoyl-CoA + NAD+ <=> 5-Methyl-3-oxo-4-hexenoyl-CoA + NADH + H+ (R08094, EC 1.1.1.35). Catalysed by 3-hydroxyacyl-CoA dehydrogenase / enoyl-CoA hydratase / 3-hydroxybutyryl-CoA epimerase: fadB.
5-Methyl-3-oxo-4-hexenoyl-CoA => 3-Methylcrotonyl-CoA. 5-Methyl-3-oxo-4-hexenoyl-CoA + CoA <=> 3-Methylcrotonyl-CoA + Acetyl-CoA (R08095, EC 2.3.1.16). Catalysed by acetyl-CoA acyltransferase: fadA.
cis-2-Methyl-5-isopropylhexa-2,5-dienoyl-CoA => 3-Hydroxy-2,6-dimethyl-5-methylene-heptanoyl-CoA. cis-2-Methyl-5-isopropylhexa-2,5-dienoyl-CoA + H2O <=> 3-Hydroxy-2,6-dimethyl-5-methylene-heptanoyl-CoA (R06411, EC 4.2.1.17). Catalysed by enoyl-CoA hydratase: paaG; 3-hydroxyacyl-CoA dehydrogenase / enoyl-CoA hydratase / 3-hydroxybutyryl-CoA epimerase: fadB.
trans-2-Methyl-5-isopropylhexa-2,5-dienoyl-CoA => 3-Hydroxy-2,6-dimethyl-5-methylene-heptanoyl-CoA. trans-2-Methyl-5-isopropylhexa-2,5-dienoyl-CoA + H2O <=> 3-Hydroxy-2,6-dimethyl-5-methylene-heptanoyl-CoA (R06412, EC 4.2.1.17). Catalysed by enoyl-CoA hydratase: paaG; 3-hydroxyacyl-CoA dehydrogenase / enoyl-CoA hydratase / 3-hydroxybutyryl-CoA epimerase: fadB.
Links (R)-(+)-Citronellal and Citronellate. (R)-(+)-Citronellal + NAD+ + H2O <=> Citronellate + NADH + H+ (R08087, EC 1.2.1.-). Catalysed by citronellol/citronellal dehydrogenase: B737_2862.
Citronellyl-CoA => Geranoyl-CoA. Citronellyl-CoA + Acceptor <=> Geranoyl-CoA + Reduced acceptor (R08089, EC 1.3.99.-). Catalysed by citronellyl-CoA dehydrogenase: acd (B737_5247).
Links (S)-(-)-Citronellal and Citronellate. (S)-(-)-Citronellal + NAD+ + H2O <=> Citronellate + NADH + H+ (R08096, EC 1.2.1.-). Catalysed by citronellol/citronellal dehydrogenase: B737_2862.
Links beta-Citronellol and (R)-(+)-Citronellal. beta-Citronellol + NAD+ <=> (R)-(+)-Citronellal + NADH + H+ (R10125, EC 1.1.1.-). Catalysed by citronellol/citronellal dehydrogenase: B737_2862.
Links (-)-Citronellol and (S)-(-)-Citronellal. (-)-Citronellol + NAD+ <=> (S)-(-)-Citronellal + NADH + H+ (R10126, EC 1.1.1.-). Catalysed by citronellol/citronellal dehydrogenase: B737_2862.

This pathway is Pinene, camphor and geraniol degradation - Amycolatopsis mediterranei RB.
KEGG pathway amz00907
Class: Metabolism > Metabolism of terpenoids and polyketides
